Lactobacillus nodensis DSM 19682 = JCM 14932 = NBRC 107160 (Tjmoutinho/Lactobacillus): Glyoxylate and dicarboxylate metabolism
Organism: Companilactobacillus nodensis DSM 19682 = JCM 14932 = NBRC 107160
6 reactions and 6 genes.
The model file names no subsystems; reactions are grouped by the subsystem or pathway that their identifiers have in BiGG, VMH, KEGG or MetaCyc, so a group may be only a fragment of its pathway.

1. (R)-Glycerate:NAD+ oxidoreductase, EC 1.1.1.60
   NAD + Glycerate <=> NADH + H+ + Tartronate semialdehyde  (cytosol)
   Genes: 1423775_._5_._peg_._306 or 1423775_._5_._peg_._306

2. (R)-Glycerate:NADP+ oxidoreductase, EC 1.1.1.60
   NADP + Glycerate <=> NADPH + H+ + Tartronate semialdehyde  (cytosol)
   Genes: 1423775_._5_._peg_._306 or 1423775_._5_._peg_._306

3. (R,R)-tartrate hydro-lyase (oxaloacetate-forming), EC 4.2.1.32
   Tartrate => H2O + Oxaloacetate  (cytosol)
   Genes: 1423775_._5_._peg_._939 or 1423775_._5_._peg_._940

4. glycine synthase, EC 1.4.4.2, 1.8.1.4, 2.1.2.10
   NAD + Glycine + Tetrahydrofolate <=> NADH + CO2 + NH3 + 5-10-Methylenetetrahydrofolate  (cytosol)
   Genes: 1423775_._5_._peg_._2200

5. 4-hydroxy-2-oxoglutarate glyoxylate-lyase (pyruvate-forming), EC 4.1.3.16, 4.1.3.42
   4-Hydroxy-2-oxoglutarate <=> Pyruvate + Glyoxalate  (cytosol)
   Genes: (1423775_._5_._peg_._546 and 1423775_._5_._peg_._546) or 1423775_._5_._peg_._546

6. hydroxypyruvate carboxy-lyase (glycolaldehyde-forming), EC 4.1.1.40
   H+ + Hydroxypyruvate <=> CO2 + Glycolaldehyde  (cytosol)
   Genes: 1423775_._5_._peg_._1504